# Metabolic pathways - Bacillus cereus 03BB102 (part 7 of 8)
KEGG pathway bcx01100
Organism: Bacillus cereus 03BB102 (Prokaryotes > Bacteria > Bacilli > Bacillus)
Derived from the reference map by orthology, which does not show that the pathway is active here.

## Further reactions
myo-Inositol <=> 2,4,6/3,5-Pentahydroxycyclohexanone. myo-Inositol + NAD+ <=> 2,4,6/3,5-Pentahydroxycyclohexanone + NADH + H+ (R01183, EC 1.1.1.18). Catalysed by myo-inositol 2-dehydrogenase / D-chiro-inositol 1-dehydrogenase: BCA_2596.
2,4,6/3,5-Pentahydroxycyclohexanone <=> 3D-3,5/4-Trihydroxycyclohexane-1,2-dione. 2,4,6/3,5-Pentahydroxycyclohexanone <=> 3D-3,5/4-Trihydroxycyclohexane-1,2-dione + H2O (R02782, EC 4.2.1.44). Catalysed by inosose dehydratase: BCA_2600.
3D-3,5/4-Trihydroxycyclohexane-1,2-dione <=> 5-Deoxy-D-glucuronate. 3D-3,5/4-Trihydroxycyclohexane-1,2-dione + H2O <=> 5-Deoxy-D-glucuronate (R08603, EC 3.7.1.22). Catalysed by 3D-(3,5/4)-trihydroxycyclohexane-1,2-dione acylhydrolase (decyclizing): BCA_2599.
5-Deoxy-D-glucuronate <=> 2-Deoxy-5-keto-D-gluconic acid (R08503, EC 5.3.1.30). Catalysed by 5-deoxy-glucuronate isomerase: BCA_2602.
Links Menaquinol and Menaquinone. 2 Menaquinol + Oxygen + n H+ <=> 2 Menaquinone + 2 H2O + n H+ (R09492, EC 7.1.1.5). Catalysed by cytochrome aa3-600 menaquinol oxidase subunit II: qoxA (BCA_0741); cytochrome aa3-600 menaquinol oxidase subunit I: qoxB (BCA_0740); cytochrome aa3-600 menaquinol oxidase subunit III: qoxC (BCA_0739); cytochrome aa3-600 menaquinol oxidase subunit IV: qoxD (BCA_0738).
Menaquinone <=> Menaquinol. Menaquinone + H+ + NADH <=> Menaquinol + NAD+ (R02964, EC 1.6.5.2). Catalysed by NAD(P)H dehydrogenase (quinone): BCA_3394, BCA_5090.
2-Polyprenyl-6-methoxy-1,4-benzoquinone <=> 2-Polyprenyl-3-methyl-6-methoxy-1,4-benzoquinone. 2-Polyprenyl-6-methoxy-1,4-benzoquinone + S-Adenosyl-L-methionine <=> 2-Polyprenyl-3-methyl-6-methoxy-1,4-benzoquinone + S-Adenosyl-L-homocysteine (R08774). Catalysed by demethylmenaquinone methyltransferase / 2-methoxy-6-polyprenyl-1,4-benzoquinol methylase: menG.
Links Ubiquinol and Ubiquinone. 2 Ubiquinol + Oxygen + 4 H+ <=> 2 Ubiquinone + 2 H2O + 4 H+ (R11325, EC 7.1.1.7). Catalysed by cytochrome bd ubiquinol oxidase subunit I: cydA1 (BCA_2009), cydA2 (BCA_4925), cydA3 (BCA_5360); cytochrome bd ubiquinol oxidase subunit II: cydB1 (BCA_2010), BCA_4084, cydB2 (BCA_4926), BCA_5361.
L-Homocysteine <=> Hydrogen sulfide. L-Homocysteine + H2O <=> Hydrogen sulfide + Ammonia + 2-Oxobutanoate (R01283, EC 4.4.1.2). Catalysed by cystathionine gamma-lyase / homocysteine desulfhydrase: BCA_4484.
meso-2,6-Diaminoheptanedioate <=> UDP-N-acetylmuramoyl-L-alanyl-gamma-D-glutamyl-meso-2,6-diaminopimelate. ATP + UDP-N-acetylmuramoyl-L-alanyl-D-glutamate + meso-2,6-Diaminoheptanedioate <=> ADP + Orthophosphate + UDP-N-acetylmuramoyl-L-alanyl-gamma-D-glutamyl-meso-2,6-diaminopimelate (R02788, EC 6.3.2.13). Catalysed by UDP-N-acetylmuramoyl-L-alanyl-D-glutamate--2,6-diaminopimelate ligase: murE (BCA_4018).
UDP-N-acetylmuramoyl-L-alanyl-gamma-D-glutamyl-meso-2,6-diaminopimelate <=> UDP-N-acetylmuramoyl-L-alanyl-D-glutamyl-6-carboxy-L-lysyl-D-alanyl-D-alanine. ATP + UDP-N-acetylmuramoyl-L-alanyl-gamma-D-glutamyl-meso-2,6-diaminopimelate + D-Alanyl-D-alanine <=> ADP + Orthophosphate + UDP-N-acetylmuramoyl-L-alanyl-D-glutamyl-6-carboxy-L-lysyl-D-alanyl-D-alanine (R04617, EC 6.3.2.10). Catalysed by UDP-N-acetylmuramoyl-tripeptide--D-alanyl-D-alanine ligase: murF (BCA_0283), BCA_2270.
UDP-N-acetylmuramoyl-L-alanyl-D-glutamyl-6-carboxy-L-lysyl-D-alanyl-D-alanine <=> Undecaprenyl-diphospho-N-acetylmuramoyl-L-alanyl-D-glutamyl-meso-2,6-diaminopimeloyl-D-alanyl-D-alanine. UDP-N-acetylmuramoyl-L-alanyl-D-glutamyl-6-carboxy-L-lysyl-D-alanyl-D-alanine + di-trans,poly-cis-Undecaprenyl phosphate <=> UMP + Undecaprenyl-diphospho-N-acetylmuramoyl-L-alanyl-D-glutamyl-meso-2,6-diaminopimeloyl-D-alanyl-D-alanine (R05630, EC 2.7.8.13). Catalysed by phospho-N-acetylmuramoyl-pentapeptide-transferase: mraY (BCA_4017).
Undecaprenyl-diphospho-N-acetylmuramoyl-L-alanyl-D-glutamyl-meso-2,6-diaminopimeloyl-D-alanyl-D-alanine <=> Undecaprenyl-diphospho-N-acetylmuramoyl-(N-acetylglucosamine)-L-alanyl-D-glutamyl-meso-2,6-diaminopimeloyl-D-alanyl-D-alanine. Undecaprenyl-diphospho-N-acetylmuramoyl-L-alanyl-D-glutamyl-meso-2,6-diaminopimeloyl-D-alanyl-D-alanine + UDP-N-acetyl-alpha-D-glucosamine <=> Undecaprenyl-diphospho-N-acetylmuramoyl-(N-acetylglucosamine)-L-alanyl-D-glutamyl-meso-2,6-diaminopimeloyl-D-alanyl-D-alanine + UDP (R05032, EC 2.4.1.227). Catalysed by UDP-N-acetylglucosamine--N-acetylmuramyl-(pentapeptide) pyrophosphoryl-undecaprenol N-acetylglucosamine transferase: murG (BCA_3845), murG1 (BCA_4014), murG2 (BCA_4362).
Sucrose <=> D-Glucose + D-Fructose. Sucrose + H2O <=> D-Fructose + D-Glucose (R00801, EC 3.2.1.10, 3.2.1.20, 3.2.1.26). Catalysed by oligo-1,6-glucosidase: malL; alpha-glucosidase: BCA_0447; beta-fructofuranosidase: scrB (BCA_0820).
alpha,alpha'-Trehalose 6-phosphate <=> D-Glucose. H2O + alpha,alpha'-Trehalose 6-phosphate <=> D-Glucose + D-Glucose 6-phosphate (R00837, EC 3.2.1.93). Catalysed by trehalose-6-phosphate hydrolase: treC (BCA_0666).
D-Glucuronolactone <=> D-Glucarate. D-Glucuronolactone + NAD+ + 2 H2O <=> D-Glucarate + NADH + H+ (R02957, EC 1.2.1.3). Catalysed by aldehyde dehydrogenase (NAD+): BCA_1336, BCA_2912, dhaS.
O-Succinyl-L-homoserine <=> 2-Oxobutanoate. O-Succinyl-L-homoserine + H2O <=> 2-Oxobutanoate + Succinate + Ammonia (R00999, EC 2.5.1.48). Catalysed by cystathionine gamma-synthase: metI.
O-Succinyl-L-homoserine <=> L-Homocysteine. O-Succinyl-L-homoserine + Hydrogen sulfide <=> L-Homocysteine + Succinate (R01288, EC 2.5.1.48). Catalysed by cystathionine gamma-synthase: metI.
Indole-3-acetaldehyde <=> Indole-3-acetate. Indole-3-acetaldehyde + NAD+ + H2O <=> Indole-3-acetate + NADH + H+ (R02678, EC 1.2.1.3). Catalysed by aldehyde dehydrogenase (NAD+): BCA_1336, BCA_2912, dhaS.
(Indol-3-yl)acetamide <=> Indole-3-acetate. (Indol-3-yl)acetamide + H2O <=> Indole-3-acetate + Ammonia (R03096, EC 3.5.1.4). Catalysed by amidase: BCA_1987, BCA_2142, BCA_2685.
L-Formylkynurenine <=> Formylanthranilate. L-Formylkynurenine + H2O <=> Formylanthranilate + L-Alanine (R03936, EC 3.7.1.3). Catalysed by kynureninase: kynU.
Formylanthranilate <=> Anthranilate. Formylanthranilate + H2O <=> Formate + Anthranilate (R00988, EC 3.5.1.9). Catalysed by arylformamidase: kynB.
Anthranilate <=> L-Kynurenine. L-Kynurenine + H2O <=> Anthranilate + L-Alanine (R00987, EC 3.7.1.3). Catalysed by kynureninase: kynU.
Anthranilate <=> 3-Hydroxyanthranilate. Anthranilate + FADH2 + Oxygen <=> 3-Hydroxyanthranilate + FAD + H2O (R09517, EC 1.14.14.8). Catalysed by anthranilate 3-monooxygenase (FAD) / 4-hydroxyphenylacetate 3-monooxygenase: BCA_2146.
3-Hydroxyanthranilate <=> Cinnavalininate. 2 3-Hydroxyanthranilate + 4 Oxygen <=> Cinnavalininate + 2 Superoxide + 2 Hydrogen peroxide + 2 H+ (R02670, EC 1.11.1.6). Catalysed by catalase: BCA_0903, katB (BCA_1198), BCA_3095.
Nicotinate D-ribonucleotide <=> Nicotinate. Nicotinate D-ribonucleotide + Diphosphate + ADP + Orthophosphate <=> Nicotinate + 5-Phospho-alpha-D-ribose 1-diphosphate + ATP + H2O + H+ (R01724, EC 6.3.4.21). Catalysed by nicotinate phosphoribosyltransferase: BCA_0629, BCA_4811.
Nicotinate D-ribonucleotide <=> Nicotinate D-ribonucleoside. Nicotinate D-ribonucleotide + H2O <=> Nicotinate D-ribonucleoside + Orthophosphate (R03346, EC 3.1.3.5). Catalysed by 5'-nucleotidase: BCA_4212; 5'-nucleotidase / UDP-sugar diphosphatase: BCA_3195.
Nicotinate D-ribonucleoside <=> Nicotinate. Nicotinate D-ribonucleoside + Orthophosphate <=> Nicotinate + alpha-D-Ribose 1-phosphate + H+ (R02295, EC 2.4.2.1). Catalysed by purine-nucleoside phosphorylase: BCA_4198; purine-nucleoside phosphorylase: deoD.
NAD+ <=> NADP+. ATP + NAD+ <=> ADP + NADP+ (R00104, EC 2.7.1.23). Catalysed by NAD+ kinase: BCA_1244, BCA_4757.
NAD+ <=> Nicotinamide. NAD+ + Histone N6-acetyl-L-lysine + H2O <=> Nicotinamide + Histone-L-lysine + O-Acetyl-ADP-ribose + H+ (R10633, EC 2.3.1.286). Catalysed by NAD-dependent protein deacetylase/lipoamidase: BCA_3151.
NAD+ <=> Nicotinamide. NAD+ + Protein N6-acetyl-L-lysine + H2O <=> Nicotinamide + Protein lysine + O-Acetyl-ADP-ribose + H+ (R10634, EC 2.3.1.286). Catalysed by NAD-dependent protein deacetylase/lipoamidase: BCA_3151.
dGDP <=> dGTP. dGTP + Pyruvate <=> dGDP + Phosphoenolpyruvate (R01858, EC 2.7.1.40). Catalysed by pyruvate kinase: pykA1, pyk.
dGDP <=> dGMP. ATP + dGMP <=> ADP + dGDP (R02090, EC 2.7.4.8). Catalysed by guanylate kinase: BCA_3971.
dCDP <=> dCMP. ATP + dCMP <=> ADP + dCDP (R01665, EC 2.7.4.25). Catalysed by CMP/dCMP kinase: cmk.
4-Methyl-2-oxopentanoate <=> L-Leucine. L-Leucine + H2O + NAD+ <=> 4-Methyl-2-oxopentanoate + Ammonia + NADH + H+ (R01088, EC 1.4.1.9). Catalysed by leucine dehydrogenase: BCA_4274.
Links Enzyme N6-(lipoyl)lysine + 4-Methyl-2-oxopentanoate and [Dihydrolipoyllysine-residue (2-methylpropanoyl)transferase] S-(3-methylbutanoyl)dihydrolipoyllysine. 4-Methyl-2-oxopentanoate + Enzyme N6-(lipoyl)lysine <=> [Dihydrolipoyllysine-residue (2-methylpropanoyl)transferase] S-(3-methylbutanoyl)dihydrolipoyllysine + CO2 (R01702, EC 1.2.4.4). Catalysed by 2-oxoisovalerate dehydrogenase E1 component subunit alpha: bfmbAa; 2-oxoisovalerate dehydrogenase E1 component subunit beta: bfmbAb.
L-Alanine <=> Pyruvate. L-Alanine + NAD+ + H2O <=> Pyruvate + Ammonia + NADH + H+ (R00396, EC 1.4.1.1). Catalysed by alanine dehydrogenase: ald1 (BCA_0625), ald2 (BCA_4739).
L-Alanine <=> D-Alanine (R00401, EC 5.1.1.1). Catalysed by alanine racemase: dal1 (BCA_0289), dal2 (BCA_2161).
2,3-Dihydroxytoluene <=> 2-Hydroxy-6-keto-2,4-heptadienoate. 2,3-Dihydroxytoluene + Oxygen <=> 2-Hydroxy-6-keto-2,4-heptadienoate (R04089, EC 1.13.11.2). Catalysed by catechol 2,3-dioxygenase: BCA_3606, BCA_4472.
Formate <=> CO2. Formate + NAD+ <=> H+ + CO2 + NADH (R00519, EC 1.17.1.9). Catalysed by formate dehydrogenase major subunit: BCA_0621, BCA_3667.
N(omega)-Hydroxyarginine <=> Nitric oxide. 2 N(omega)-Hydroxyarginine + Reduced flavodoxin + 2 Oxygen <=> 2 L-Citrulline + 2 Nitric oxide + Oxidized flavodoxin + 2 H2O (R11713, EC 1.14.14.47). Catalysed by nitric-oxide synthase, bacterial: nos (BCA_5597).
4-Guanidinobutanamide <=> 4-Guanidinobutanoate. 4-Guanidinobutanamide + H2O <=> 4-Guanidinobutanoate + Ammonia (R03180, EC 3.5.1.4). Catalysed by amidase: BCA_1987, BCA_2142, BCA_2685.
L-Arginine <=> D-Arginine (R00567, EC 5.1.1.10). Catalysed by amino-acid racemase: BCA_2307, BCA_4878.
D-Arginine <=> 5-Guanidino-2-oxopentanoate. D-Arginine + 2-Oxo acid <=> 5-Guanidino-2-oxopentanoate + D-Amino acid (R02924, EC 2.6.1.21). Catalysed by D-alanine transaminase: dat1, dat2.
L-Arginine <=> N(omega)-Hydroxyarginine. 2 L-Arginine + 2 Reduced flavodoxin + 2 Oxygen <=> 2 N(omega)-Hydroxyarginine + 2 Oxidized flavodoxin + 2 H2O (R11712, EC 1.14.14.47). Catalysed by nitric-oxide synthase, bacterial: nos.
L-Citrulline <=> L-Arginine. 2 L-Arginine + 3 Reduced flavodoxin + 4 Oxygen <=> 2 L-Citrulline + 2 Nitric oxide + 3 Oxidized flavodoxin + 4 H2O (R11711, EC 1.14.14.47). Catalysed by nitric-oxide synthase, bacterial: nos.
Indole <=> L-Tryptophan. L-Serine + Indole <=> L-Tryptophan + H2O (R00674, EC 4.2.1.20). Catalysed by tryptophan synthase alpha chain: trpA; tryptophan synthase beta chain: trpB.
Pyridoxamine phosphate <=> Pyridoxamine. ATP + Pyridoxamine <=> ADP + Pyridoxamine phosphate (R02493, EC 2.7.1.35). Catalysed by pyridoxine kinase: thiD2.
D-Glucono-1,5-lactone <=> beta-D-Glucose. beta-D-Glucose + NAD+ <=> D-Glucono-1,5-lactone + NADH + H+ (R01520, EC 1.1.1.47). Catalysed by glucose 1-dehydrogenase: gdH (BCA_4839).
D-Glucono-1,5-lactone <=> beta-D-Glucose. beta-D-Glucose + NADP+ <=> D-Glucono-1,5-lactone + NADPH + H+ (R01521, EC 1.1.1.47). Catalysed by glucose 1-dehydrogenase: gdH.
D-Gluconic acid <=> 6-Phospho-D-gluconate. ATP + D-Gluconic acid <=> ADP + 6-Phospho-D-gluconate (R01737, EC 2.7.1.12). Catalysed by gluconokinase: BCA_0205, gntK (BCA_3464).
O-Phospho-L-serine <=> L-Cysteine. O-Phospho-L-serine + Hydrogen sulfide <=> L-Cysteine + Orthophosphate (R07274, EC 2.5.1.47). Catalysed by cysteine synthase: cysK1, cysK2.
Thiamine <=> 5-(2-Hydroxyethyl)-4-methylthiazole + 4-Amino-5-hydroxymethyl-2-methylpyrimidine. Thiamine + H2O <=> 4-Amino-5-hydroxymethyl-2-methylpyrimidine + 5-(2-Hydroxyethyl)-4-methylthiazole + H+ (R02133, EC 3.5.99.2). Catalysed by thiaminase (transcriptional activator TenA): BCA_0788, tenA (BCA_2702).
N-Formyl-4-amino-5-aminomethyl-2-methylpyrimidine <=> 4-Amino-5-aminomethyl-2-methylpyrimidine. N-Formyl-4-amino-5-aminomethyl-2-methylpyrimidine + H2O <=> 4-Amino-5-aminomethyl-2-methylpyrimidine + Formate (R11313, EC 3.5.1.-). Catalysed by formylaminopyrimidine deformylase: BCA_0514.
4-Amino-5-aminomethyl-2-methylpyrimidine <=> 4-Amino-5-hydroxymethyl-2-methylpyrimidine. 4-Amino-5-aminomethyl-2-methylpyrimidine + H2O <=> 4-Amino-5-hydroxymethyl-2-methylpyrimidine + Ammonia (R09993, EC 3.5.99.2). Catalysed by thiaminase (transcriptional activator TenA): BCA_0788, tenA.
Tryptamine <=> Indole-3-acetaldehyde. Tryptamine + H2O + Oxygen <=> Indole-3-acetaldehyde + Ammonia + Hydrogen peroxide (R02173, EC 1.4.3.4). Catalysed by monoamine oxidase: BCA_1990, BCA_2099.
Thymine <=> Thymidine. Thymidine + Orthophosphate <=> Thymine + 2-Deoxy-D-ribose 1-phosphate (R01570, EC 2.4.2.2). Catalysed by pyrimidine-nucleoside phosphorylase: pyn1, pyn2.
Thymidine <=> dTMP. ATP + Thymidine <=> ADP + dTMP (R01567, EC 2.7.1.21). Catalysed by thymidine kinase: tdk (BCA_5479).
dTTP <=> dTMP. dTTP + H2O <=> dTMP + Diphosphate (R11323, EC 3.6.1.-). Catalysed by nucleoside triphosphate pyrophosphatase: maf.
Thymidine <=> dTMP. dTMP + H2O <=> Thymidine + Orthophosphate (R01569, EC 3.1.3.5). Catalysed by 5'-nucleotidase: BCA_4212; 5'-nucleotidase / UDP-sugar diphosphatase: BCA_3195.
7,8-Diaminononanoate <=> 8-Amino-7-(carboxyamino)nonanoate. 7,8-Diaminononanoate + CO2 <=> 8-Amino-7-(carboxyamino)nonanoate (R12933, EC 6.3.3.3). Catalysed by dethiobiotin synthetase: bioD.
3-Hydroxypimeloyl-CoA <=> 3-Oxopimeloyl-CoA. 3-Hydroxypimeloyl-CoA + NAD+ <=> 3-Oxopimeloyl-CoA + NADH + H+ (R05305, EC 1.1.1.35). Catalysed by 3-hydroxyacyl-CoA dehydrogenase: BCA_5154.
3-Oxopimeloyl-CoA <=> Glutaryl-CoA. 3-Oxopimeloyl-CoA + CoA <=> Glutaryl-CoA + Acetyl-CoA (R05586, EC 2.3.1.16). Catalysed by acetyl-CoA acyltransferase: BCA_5153.
Biotin <=> Biotinyl-5'-AMP. ATP + Biotin <=> Diphosphate + Biotinyl-5'-AMP (R01074, EC 6.3.4.15). Catalysed by BirA family transcriptional regulator, biotin operon repressor / biotin---[acetyl-CoA-carboxylase] ligase: birA (BCA_1596).
Biotinyl-5'-AMP <=> Holo-[carboxylase]. Biotinyl-5'-AMP + Apo-[carboxylase] <=> AMP + Holo-[carboxylase] (R05145, EC 6.3.4.15). Catalysed by BirA family transcriptional regulator, biotin operon repressor / biotin---[acetyl-CoA-carboxylase] ligase: birA.
HCO3- <=> CO2. HCO3- + H+ <=> CO2 + H2O (R10092, EC 4.2.1.1). Catalysed by carbonic anhydrase: BCA_4923.
Starch <=> Dextrin. Starch <=> Dextrin + Maltose (R02112, EC 3.2.1.1, 3.2.1.133). Catalysed by alpha-amylase: amyS (BCA_3570); cyclomaltodextrinase / maltogenic alpha-amylase / neopullulanase: BCA_4124.
Cyclomaltodextrin <=> Maltodextrin. Cyclomaltodextrin + H2O <=> Maltodextrin (R03122, EC 3.2.1.54). Catalysed by cyclomaltodextrinase / maltogenic alpha-amylase / neopullulanase: BCA_4124.
Maltodextrin <=> Maltose. Maltodextrin + H2O <=> Maltose (R11262, EC 3.2.1.1, 3.2.1.133). Catalysed by alpha-amylase: amyS; cyclomaltodextrinase / maltogenic alpha-amylase / neopullulanase: BCA_4124.
Maltose <=> D-Glucose. Maltose + H2O <=> 2 D-Glucose (R00028, EC 3.2.1.20). Catalysed by alpha-glucosidase: BCA_0447.
S-Adenosyl-L-homocysteine <=> S-Inosyl-L-homocysteine. S-Adenosyl-L-homocysteine + H2O <=> S-Inosyl-L-homocysteine + Ammonia (R00193, EC 3.5.4.28). Catalysed by 5-methylthioadenosine/S-adenosylhomocysteine deaminase: BCA_1873.
Tetrahydrobiopterin <=> 4a-Hydroxytetrahydrobiopterin. L-Phenylalanine + Tetrahydrobiopterin + Oxygen <=> L-Tyrosine + 4a-Hydroxytetrahydrobiopterin (R07211, EC 1.14.16.1). Catalysed by phenylalanine-4-hydroxylase: BCA_4470.
4a-Hydroxytetrahydrobiopterin <=> Dihydrobiopterin. 4a-Hydroxytetrahydrobiopterin <=> Dihydrobiopterin + H2O (R04734, EC 4.2.1.96). Catalysed by 4a-hydroxytetrahydrobiopterin dehydratase: BCA_4471.
Tetrahydrobiopterin <=> 7,8-Dihydrobiopterin. Tetrahydrobiopterin + NADP+ <=> 7,8-Dihydrobiopterin + NADPH + H+ (R11765, EC 1.5.1.3). Catalysed by dihydrofolate reductase: dfrA.
Naringenin 7-O-beta-D-glucoside <=> Naringin. Naringin + H2O <=> Naringenin 7-O-beta-D-glucoside + beta-L-Rhamnose (R13064, EC 3.2.1.40). Catalysed by alpha-L-rhamnosidase: BCA_2320.
Tyramine <=> 4-Hydroxyphenylacetaldehyde. Tyramine + H2O + Oxygen <=> 4-Hydroxyphenylacetaldehyde + Ammonia + Hydrogen peroxide (R02382, EC 1.4.3.4). Catalysed by monoamine oxidase: BCA_1990, BCA_2099.
(2S)-3-Sulfolactaldehyde <=> (S)-3-Sulfolactate. (2S)-3-Sulfolactaldehyde + NAD+ + H2O <=> (S)-3-Sulfolactate + NADH + H+ (R11677, EC 1.2.1.97). Catalysed by 3-sulfolactaldehyde dehydrogenase: BCA_2370.
N-Acylsphingosine <=> Sphingomyelin. Sphingomyelin + H2O <=> N-Acylsphingosine + Choline phosphate (R02541, EC 3.1.4.12). Catalysed by sphingomyelin phosphodiesterase: sph (BCA_0714).
Reduced FMN <=> FMN. Reduced FMN + NADP+ <=> FMN + NADPH + H+ (R05706, EC 1.5.1.38). Catalysed by FMN reductase (NADPH): BCA_1677.
S-(Hydroxymethyl)glutathione <=> S-Formylglutathione. S-(Hydroxymethyl)glutathione + NAD+ <=> S-Formylglutathione + NADH + H+ (R06983, EC 1.1.1.284). Catalysed by S-(hydroxymethyl)glutathione dehydrogenase / alcohol dehydrogenase: BCA_3189.
Molybdoenzyme molybdenum cofactor <=> Guanylyl molybdenum cofactor. Molybdoenzyme molybdenum cofactor + GTP <=> Guanylyl molybdenum cofactor + Diphosphate (R11581, EC 2.7.7.77). Catalysed by molybdenum cofactor guanylyltransferase: BCA_4886.
Dopamine <=> 3,4-Dihydroxyphenylacetaldehyde. Dopamine + H2O + Oxygen <=> 3,4-Dihydroxyphenylacetaldehyde + Ammonia + Hydrogen peroxide (R04300, EC 1.4.3.4). Catalysed by monoamine oxidase: BCA_1990, BCA_2099.
Dopamine <=> 3-Methoxytyramine. S-Adenosyl-L-methionine + Dopamine <=> S-Adenosyl-L-homocysteine + 3-Methoxytyramine (R04301, EC 2.1.1.6). Catalysed by catechol O-methyltransferase: BCA_2024.
3-Methoxytyramine <=> 3-Methoxy-4-hydroxyphenylacetaldehyde. 3-Methoxytyramine + H2O + Oxygen <=> 3-Methoxy-4-hydroxyphenylacetaldehyde + Hydrogen peroxide + Ammonia (R04890, EC 1.4.3.4). Catalysed by monoamine oxidase: BCA_1990, BCA_2099.
Homovanillate <=> 3,4-Dihydroxyphenylacetate. S-Adenosyl-L-methionine + 3,4-Dihydroxyphenylacetate <=> S-Adenosyl-L-homocysteine + Homovanillate (R03304, EC 2.1.1.6). Catalysed by catechol O-methyltransferase: BCA_2024.
5-Oxoproline <=> L-Glutamate. ATP + 5-Oxoproline + 2 H2O <=> ADP + Orthophosphate + L-Glutamate (R00251, EC 3.5.2.9). Catalysed by 5-oxoprolinase (ATP-hydrolysing) subunit A: BCA_3156.
Propanoate <=> Propanoyl-CoA. ATP + Propanoate + CoA <=> AMP + Diphosphate + Propanoyl-CoA (R00925, EC 6.2.1.1). Catalysed by acetyl-CoA synthetase: BCA_2637, BCA_4760, acsA.
Propanoate <=> Propanoyl phosphate. ATP + Propanoate <=> ADP + Propanoyl phosphate (R01353, EC 2.7.2.1). Catalysed by acetate kinase: ackA.
D-Tagatose 6-phosphate <=> D-Tagatose 1,6-bisphosphate. D-Tagatose 6-phosphate + ATP <=> D-Tagatose 1,6-bisphosphate + ADP (R03236, EC 2.7.1.11). Catalysed by 6-phosphofructokinase 1: pfkA.
D-Tagatose 6-phosphate <=> D-Tagatose 1,6-bisphosphate. CTP + D-Tagatose 6-phosphate <=> CDP + D-Tagatose 1,6-bisphosphate (R03237, EC 2.7.1.11). Catalysed by 6-phosphofructokinase 1: pfkA.
D-Tagatose 6-phosphate <=> D-Tagatose 1,6-bisphosphate. UTP + D-Tagatose 6-phosphate <=> UDP + D-Tagatose 1,6-bisphosphate (R03238, EC 2.7.1.11). Catalysed by 6-phosphofructokinase 1: pfkA.
D-Tagatose 6-phosphate <=> D-Tagatose 1,6-bisphosphate. ITP + D-Tagatose 6-phosphate <=> IDP + D-Tagatose 1,6-bisphosphate (R03239, EC 2.7.1.11). Catalysed by 6-phosphofructokinase 1: pfkA.
myo-Inositol 4-phosphate <=> myo-Inositol. myo-Inositol 4-phosphate + H2O <=> myo-Inositol + Orthophosphate (R01186, EC 3.1.3.25). Catalysed by myo-inositol-1(or 4)-monophosphatase: BCA_4063.
4-Aminobutyraldehyde <=> 4-Aminobutanoate. 4-Aminobutyraldehyde + NADP+ + H2O <=> 4-Aminobutanoate + NADPH + H+ (R01986, EC 1.2.1.3). Catalysed by aldehyde dehydrogenase (NAD+): BCA_1336, BCA_2912, dhaS.
4-Aminobutyraldehyde <=> 4-Aminobutanoate. 4-Aminobutyraldehyde + NAD+ + H2O <=> 4-Aminobutanoate + NADH + H+ (R02549, EC 1.2.1.3). Catalysed by aldehyde dehydrogenase (NAD+): BCA_1336, BCA_2912, dhaS.
Putrescine <=> N-Acetylputrescine. Acetyl-CoA + Putrescine <=> CoA + N-Acetylputrescine (R01154, EC 2.3.1.57). Catalysed by diamine N-acetyltransferase: BCA_2103, BCA_2764, speG (BCA_5227).
5-Hydroxy-N-formylkynurenine <=> 5-Hydroxykynurenine. 5-Hydroxy-N-formylkynurenine + H2O <=> 5-Hydroxykynurenine + Formate (R04911, EC 3.5.1.9). Catalysed by arylformamidase: kynB.
L-Noradrenaline <=> 3,4-Dihydroxymandelaldehyde. L-Noradrenaline + H2O + Oxygen <=> 3,4-Dihydroxymandelaldehyde + Ammonia + Hydrogen peroxide (R02532, EC 1.4.3.4). Catalysed by monoamine oxidase: BCA_1990, BCA_2099.
3,4-Dihydroxymandelaldehyde <=> L-Adrenaline. L-Adrenaline + H2O + Oxygen <=> 3,4-Dihydroxymandelaldehyde + Methylamine + Hydrogen peroxide (R02919, EC 1.4.3.4). Catalysed by monoamine oxidase: BCA_1990, BCA_2099.
L-Adrenaline <=> L-Metanephrine. S-Adenosyl-L-methionine + L-Adrenaline <=> S-Adenosyl-L-homocysteine + L-Metanephrine (R02920, EC 2.1.1.6). Catalysed by catechol O-methyltransferase: BCA_2024.
L-Metanephrine <=> 3-Methoxy-4-hydroxyphenylglycolaldehyde. L-Metanephrine + H2O + Oxygen <=> 3-Methoxy-4-hydroxyphenylglycolaldehyde + Hydrogen peroxide + Methylamine (R04894, EC 1.4.3.4). Catalysed by monoamine oxidase: BCA_1990, BCA_2099.
3,4-Dihydroxymandelaldehyde <=> 3,4-Dihydroxyphenylethyleneglycol. 3,4-Dihydroxyphenylethyleneglycol + NAD+ <=> 3,4-Dihydroxymandelaldehyde + NADH + H+ (R04880, EC 1.1.1.1). Catalysed by alcohol dehydrogenase: BCA_2306, BCA_3586; S-(hydroxymethyl)glutathione dehydrogenase / alcohol dehydrogenase: BCA_3189; acetaldehyde dehydrogenase / alcohol dehydrogenase: BCA_4483; alcohol dehydrogenase, propanol-preferring: BCA_2350.
3,4-Dihydroxyphenylethyleneglycol <=> 3-Methoxy-4-hydroxyphenylethyleneglycol. S-Adenosyl-L-methionine + 3,4-Dihydroxyphenylethyleneglycol <=> S-Adenosyl-L-homocysteine + 3-Methoxy-4-hydroxyphenylethyleneglycol (R04881, EC 2.1.1.6). Catalysed by catechol O-methyltransferase: BCA_2024.
3,4-Dihydroxymandelate <=> 3-Methoxy-4-hydroxymandelate. S-Adenosyl-L-methionine + 3,4-Dihydroxymandelate <=> S-Adenosyl-L-homocysteine + 3-Methoxy-4-hydroxymandelate (R04887, EC 2.1.1.6). Catalysed by catechol O-methyltransferase: BCA_2024.
L-Noradrenaline <=> L-Normetanephrine. S-Adenosyl-L-methionine + L-Noradrenaline <=> S-Adenosyl-L-homocysteine + L-Normetanephrine (R02534, EC 2.1.1.6). Catalysed by catechol O-methyltransferase: BCA_2024.
L-Normetanephrine <=> 3-Methoxy-4-hydroxyphenylglycolaldehyde. L-Normetanephrine + H2O + Oxygen <=> 3-Methoxy-4-hydroxyphenylglycolaldehyde + Ammonia + Hydrogen peroxide (R04893, EC 1.4.3.4). Catalysed by monoamine oxidase: BCA_1990, BCA_2099.
L-Glutamate 5-semialdehyde <=> L-Glutamate. L-Glutamate 5-semialdehyde + NAD+ + H2O <=> L-Glutamate + NADH + H+ (R00245, EC 1.2.1.88). Catalysed by 1-pyrroline-5-carboxylate dehydrogenase: BCA_0382.
3'-Phosphoadenylyl sulfate <=> Adenylyl sulfate. 3'-Phosphoadenylyl sulfate + H2O <=> Adenylyl sulfate + Orthophosphate (R00508, EC 3.1.3.7). Catalysed by bifunctional oligoribonuclease and PAP phosphatase NrnA: BCA_4718.
Raffinose <=> Melibiose. Raffinose + H2O <=> Melibiose + D-Fructose (R02410, EC 3.2.1.26). Catalysed by beta-fructofuranosidase: scrB.
Stachyose <=> D-Gal alpha 1->6D-Gal alpha 1->6D-Glucose. Stachyose + H2O <=> D-Gal alpha 1->6D-Gal alpha 1->6D-Glucose + D-Fructose (R03635, EC 3.2.1.26). Catalysed by beta-fructofuranosidase: scrB.
sn-Glycerol 3-phosphate <=> Glycerone phosphate. sn-Glycerol 3-phosphate + NAD+ <=> Glycerone phosphate + NADH + H+ (R00842, EC 1.1.1.94). Catalysed by glycerol-3-phosphate dehydrogenase (NAD(P)+): gpsA (BCA_1564).
sn-Glycerol 3-phosphate <=> Glycerone phosphate. sn-Glycerol 3-phosphate + NADP+ <=> Glycerone phosphate + NADPH + H+ (R00844, EC 1.1.1.94). Catalysed by glycerol-3-phosphate dehydrogenase (NAD(P)+): gpsA.
sn-Glycerol 3-phosphate <=> Glycerol. ATP + Glycerol <=> ADP + sn-Glycerol 3-phosphate (R00847, EC 2.7.1.30). Catalysed by glycerol kinase: glpK (BCA_1064).
sn-Glycerol 3-phosphate <=> Glycerone phosphate. sn-Glycerol 3-phosphate + FAD <=> Glycerone phosphate + FADH2 (R00848, EC 1.1.5.3). Catalysed by glycerol-3-phosphate dehydrogenase: glpD (BCA_1065).
sn-Glycerol 3-phosphate <=> 1-Acyl-sn-glycerol 3-phosphate. Acyl phosphate + sn-Glycerol 3-phosphate <=> 1-Acyl-sn-glycerol 3-phosphate + Orthophosphate (R12241, EC 2.3.1.275). Catalysed by acyl phosphate:glycerol-3-phosphate acyltransferase: plsY (BCA_3697).
1,2-Diacyl-sn-glycerol <=> Phosphatidate. ATP + 1,2-Diacyl-sn-glycerol <=> ADP + Phosphatidate (R02240, EC 2.7.1.107). Catalysed by diacylglycerol kinase (ATP): BCA_0396.
1,2-Diacyl-sn-glycerol <=> 3-D-Glucosyl-1,2-diacylglycerol. UDP-glucose + 1,2-Diacyl-sn-glycerol <=> UDP + 3-D-Glucosyl-1,2-diacylglycerol (R02689, EC 2.4.1.315). Catalysed by processive 1,2-diacylglycerol beta-glucosyltransferase: BCA_0530.
3-D-Glucosyl-1,2-diacylglycerol <=> Diglucosyldiacylglycerol. 3-D-Glucosyl-1,2-diacylglycerol + UDP-glucose <=> Diglucosyldiacylglycerol + UDP (R04377, EC 2.4.1.315). Catalysed by processive 1,2-diacylglycerol beta-glucosyltransferase: BCA_0530.
Diglucosyldiacylglycerol <=> Glycerophosphoglycoglycerolipid. Phosphatidylglycerol + Diglucosyldiacylglycerol <=> 1,2-Diacyl-sn-glycerol + Glycerophosphoglycoglycerolipid (R05081, EC 2.7.8.20). Catalysed by lipoteichoic acid synthase: BCA_1472, BCA_3019, BCA_3861, BCA_5370.
alpha-Kojibiosyldiacylglycerol <=> Glycerophosphoglycoglycerolipid. Phosphatidylglycerol + alpha-Kojibiosyldiacylglycerol <=> 1,2-Diacyl-sn-glycerol + Glycerophosphoglycoglycerolipid (R10849, EC 2.7.8.20). Catalysed by lipoteichoic acid synthase: BCA_1472, BCA_3019, BCA_3861, BCA_5370.
N-Acetyl-D-glucosamine 6-phosphate <=> D-Glucosamine 6-phosphate. N-Acetyl-D-glucosamine 6-phosphate + H2O <=> D-Glucosamine 6-phosphate + Acetate (R02059, EC 3.5.1.25). Catalysed by N-acetylglucosamine-6-phosphate deacetylase: nagA (BCA_4167).
N-Acetyl-D-glucosamine 6-phosphate <=> N-Acetylmuramic acid 6-phosphate. (R)-Lactate + N-Acetyl-D-glucosamine 6-phosphate <=> N-Acetylmuramic acid 6-phosphate + H2O (R08555, EC 4.2.1.126). Catalysed by N-acetylmuramic acid 6-phosphate etherase: BCA_0885.
3-(Methylthio)propanoate <=> 1,2-Dihydroxy-5-(methylthio)pent-1-en-3-one. 1,2-Dihydroxy-5-(methylthio)pent-1-en-3-one + Oxygen <=> 3-(Methylthio)propanoate + Formate + CO (R07363, EC 1.13.11.53). Catalysed by 1,2-dihydroxy-3-keto-5-methylthiopentene dioxygenase: BCA_4152.
CDP-diacylglycerol <=> Phosphatidylglycerophosphate. CDP-diacylglycerol + sn-Glycerol 3-phosphate <=> CMP + Phosphatidylglycerophosphate (R01801, EC 2.7.8.5). Catalysed by CDP-diacylglycerol---glycerol-3-phosphate 3-phosphatidyltransferase: pgsA (BCA_3878).
Phosphatidylglycerophosphate <=> Phosphatidylglycerol. Phosphatidylglycerophosphate + H2O <=> Phosphatidylglycerol + Orthophosphate (R02029, EC 3.1.3.27). Catalysed by phosphatidylglycerophosphatase: BCA_4447.
Cardiolipin <=> Phosphatidylglycerol. 2 Phosphatidylglycerol <=> Cardiolipin + Glycerol (R07390, EC 2.7.8.-). Catalysed by cardiolipin synthase A/B: cls1 (BCA_0660), cls2 (BCA_1235), BCA_1804, BCA_2126, BCA_5496.
D-Glucose 6-phosphate <=> D-Glucose. ATP + D-Glucose <=> ADP + D-Glucose 6-phosphate (R00299, EC 2.7.1.2). Catalysed by glucokinase: glcK.
D-Glucose 6-phosphate <=> D-Fructose 6-phosphate (R00771, EC 5.3.1.9). Catalysed by glucose-6-phosphate isomerase: pgi.
D-Ornithine <=> 5-Amino-2-oxopentanoic acid. D-Ornithine + 2-Oxo acid <=> 5-Amino-2-oxopentanoic acid + D-Amino acid (R02459, EC 2.6.1.21). Catalysed by D-alanine transaminase: dat1, dat2.
Glutathione <=> Cys-Gly. Glutathione + H2O <=> Cys-Gly + L-Glutamate (R00494, EC 3.4.19.13). Catalysed by gamma-glutamyltranspeptidase / glutathione hydrolase: capD (BCA_A0095).
Cys-Gly <=> Glycine + L-Cysteine. Cys-Gly + H2O <=> L-Cysteine + Glycine (R00899, EC 3.4.11.1, 3.4.13.-). Catalysed by leucyl aminopeptidase: pepA (BCA_5059); dipeptidase D: pepD (BCA_2580).
Glutathione <=> (5-L-Glutamyl)-L-amino acid. Glutathione + L-Amino acid <=> Cys-Gly + (5-L-Glutamyl)-L-amino acid (R01262, EC 2.3.2.2). Catalysed by gamma-glutamyltranspeptidase / glutathione hydrolase: capD.
R-S-Glutathione <=> R-S-Cysteinylglycine. R-S-Glutathione + H2O <=> R-S-Cysteinylglycine + L-Glutamate (R03916, EC 2.3.2.2). Catalysed by gamma-glutamyltranspeptidase / glutathione hydrolase: capD.
R-S-Cysteinylglycine <=> S-Substituted L-cysteine. R-S-Cysteinylglycine + H2O <=> S-Substituted L-cysteine + Glycine (R04951, EC 3.4.11.1, 3.4.13.-). Catalysed by leucyl aminopeptidase: pepA; dipeptidase D: pepD.
Glutathione disulfide <=> Glutathione. Hydrogen peroxide + 2 Glutathione <=> Glutathione disulfide + 2 H2O (R00274, EC 1.11.1.9). Catalysed by glutathione peroxidase: bsaA (BCA_2207).
